One subsystem of modelPOA (euba/BacArena), a genome-scale metabolic model of Pseudomonas aeruginosa PAO1: 3 reactions and 2 genes.

- H+ + S-Adenosyl-L-methionine ⇌ CO2 + S-Adenosylmethioninamine. S-Adenosyl-L-methionine carboxy-lyase, encoded by speD.
- H+ + 2-C-Methyl-D-erythritol 2,4-cyclodiphosphate → H2O + 1-Hydroxy-2-methyl-2-butenyl 4-diphosphate. 2-C-Methyl-D-erythritol 2,4-cyclodiphosphate + 2 H+ >=<1-Hydroxy-2-methyl-2-butenyl 4-diphosphate + H2O, encoded by gcpE.
- H+[e] + beta-Alanine[e] → beta-Alanine + H+. Beta-alanine reversible transport via proton symport, no gene assigned.

Genes: speD, gcpE

Subsystem: Starch and sucrose metabolism